SRR9206215.asm1 (Gibbons-Lab/2021_microbiome_course_data): Threonine and Lysine Metabolism
Organism: an organism or community that the file does not name
16 reactions and 20 genes.
The model file names no subsystems; reactions are grouped by the subsystem or pathway that their identifiers have in BiGG, VMH, KEGG or MetaCyc, so a group may be only a fragment of its pathway.

- L-Aspartate + ATP <-> 4-Phospho-L-aspartate + ADP in the cytosol. Aspartate kinase (EC 2.7.2.4), encoded by k141_16_107 or k141_44_70.
- L-Aspartate 4-semialdehyde + NADP+ + Phosphate <-> 4-Phospho-L-aspartate + H+ + NADPH in the cytosol. Aspartate-semialdehyde dehydrogenase (EC 1.2.1.11), encoded by k141_31_50.
- L-Allo-threonine + NADP+ <-> L-2-Amino-3-oxobutanoate + H+ + NADPH in the cytosol. L-allo-threonine dehydrogenase (EC 1.1.1.381), encoded by k141_54_86.
- L-Homoserine + NADP+ <-> L-Aspartate 4-semialdehyde + H+ + NADPH in the cytosol. Homoserine dehydrogenase (NADPH) (EC 1.1.1.3), encoded by k141_16_107.
- L-Aspartate 4-semialdehyde + Pyruvate -> 2,3-Dihydrodipicolinate + 2 H2O + H+ in the cytosol. Dihydrodipicolinate synthase, encoded by k141_51_359.
- 2,3-Dihydrodipicolinate + H+ + NADPH -> NADP+ + 2,3,4,5-Tetrahydrodipicolinate in the cytosol. Dihydrodipicolinate reductase (NADPH) (EC 1.3.1.26), encoded by k141_88_337.
- H2O + Succinyl-CoA + 2,3,4,5-Tetrahydrodipicolinate -> CoA + N-Succinyl-2-L-amino-6-oxoheptanedioate in the cytosol. Tetrahydrodipicolinate succinylase (EC 2.3.1.117), encoded by k141_30_43.
- 2-Oxoglutarate + N-Succinyl-LL-2,6-diaminoheptanedioate <-> L-Glutamate + N-Succinyl-2-L-amino-6-oxoheptanedioate in the cytosol. Succinyldiaminopimelate transaminase (EC 2.6.1.17), encoded by k141_16_87 or k141_31_160 or k141_65_32 or k141_69_55 or k141_88_394.
- H2O + L-Threonine O-3-phosphate -> Phosphate + L-Threonine in the periplasm. Phospho-L-threonine phosphatase (periplasmic) (EC 3.1.3), encoded by k141_31_90.
- H2O + N-Succinyl-LL-2,6-diaminoheptanedioate -> LL-2,6-Diaminoheptanedioate + Succinate in the cytosol. Succinyl-diaminopimelate desuccinylase (EC 3.5.1.18), encoded by k141_19_70.
- LL-2,6-Diaminoheptanedioate <-> Meso-2,6-Diaminoheptanedioate in the cytosol. Diaminopimelate epimerase (EC 5.1.1.7), encoded by k141_30_66.
- Meso-2,6-Diaminoheptanedioate + H+ -> CO2 + L-Lysine in the cytosol. Diaminopimelate decarboxylase (EC 4.1.1.20), encoded by k141_44_71.
- H+ + L-Lysine -> 1,5-Diaminopentane + CO2 in the cytosol. Lysine decarboxylase (EC 4.1.1.18), encoded by k141_88_260.
- L-Allo-threonine -> Acetaldehyde + Glycine in the cytosol. L-allo-Threonine Aldolase, encoded by k141_51_204 or k141_63_9.
- H2O + O-Phospho-L-homoserine -> Phosphate + L-Threonine in the cytosol. Threonine synthase (EC 4.2.3.1), encoded by k141_16_109.
- L-Threonine -> Acetaldehyde + Glycine in the cytosol. Threonine aldolase (EC 4.1.2.48, 4.1.2.5), encoded by k141_51_204 or k141_63_9.

Genes: k141_31_50, k141_16_107, k141_44_70, k141_54_86, k141_44_71, k141_30_66, k141_88_337, k141_51_359, k141_88_260, k141_31_90, k141_19_70, k141_16_87, k141_31_160, k141_65_32, k141_69_55, k141_88_394, k141_30_43, k141_51_204, k141_63_9, k141_16_109